A KEGG organism pathway
Organism: Methylosinus sp. 3S-1 (Prokaryotes > Bacteria > Alphaproteobacteria > Methylosinus)
Projected from a reference pathway through KEGG orthologs, so not all of it need apply to this organism.
Only part of this genome's gene assignments is listed here.

## Reaction sequence 1 (genes listed for only part of it)
1) IMP => N6-(1,2-Dicarboxyethyl)-AMP. Reaction R01135.
2) N6-(1,2-Dicarboxyethyl)-AMP => AMP. N6-(1,2-Dicarboxyethyl)-AMP <=> Fumarate + AMP (R01083, EC 4.3.2.2). Catalysed by adenylosuccinate lyase: purB (Ms3S1_33090).
3) AMP => ADP. Reaction R00127 or R00333.
4) ADP => ATP. ATP + NDP <=> ADP + Nucleoside triphosphate (R00331, EC 2.7.4.6). Catalysed by nucleoside-diphosphate kinase: ndk (Ms3S1_02700).

## Reaction sequence 2 (genes listed for only part of it)
1) L-Glutamate => L-Glutamyl-tRNA(Glu). tRNA(Glu) + L-Glutamate + ATP <=> L-Glutamyl-tRNA(Glu) + Diphosphate + AMP (R05578, EC 6.1.1.17). Catalysed by glutamyl-tRNA synthetase: gltX_1 (Ms3S1_09420), gltX_2 (Ms3S1_17910).
2) L-Glutamyl-tRNA(Glu) => (S)-4-Amino-5-oxopentanoate. Reaction R04109.
3) (S)-4-Amino-5-oxopentanoate => 5-Aminolevulinate. Reaction R02272.
4) 5-Aminolevulinate => Porphobilinogen. 2 5-Aminolevulinate <=> Porphobilinogen + 2 H2O (R00036, EC 4.2.1.24). Catalysed by porphobilinogen synthase: hemB (Ms3S1_02250).
5) Porphobilinogen => Hydroxymethylbilane. 4 Porphobilinogen + H2O <=> Hydroxymethylbilane + 4 Ammonia (R00084, EC 2.5.1.61). Catalysed by hydroxymethylbilane synthase: hemC (Ms3S1_12940).
6) Hydroxymethylbilane => Uroporphyrinogen III. Reaction R03165.
7) Uroporphyrinogen III => Coproporphyrinogen III. Uroporphyrinogen III <=> Coproporphyrinogen III + 4 CO2 (R03197, EC 4.1.1.37). Catalysed by uroporphyrinogen decarboxylase: hemE (Ms3S1_25230).
8) Coproporphyrinogen III => Protoporphyrinogen IX. Coproporphyrinogen III + 2 S-Adenosyl-L-methionine <=> Protoporphyrinogen IX + 2 CO2 + 2 L-Methionine + 2 5'-Deoxyadenosine (R06895, EC 1.3.98.3). Catalysed by oxygen-independent coproporphyrinogen III oxidase: hemN (Ms3S1_12470).
9) Protoporphyrinogen IX => Protoporphyrin. Reaction R03222 or R09489 or R12605.
10) Protoporphyrin => Heme. Reaction R00310.

## Reaction sequence 3 (genes listed for only part of it)
1) L-Glutamyl-tRNA(Glu) => (S)-4-Amino-5-oxopentanoate. Reaction R04109.
2) (S)-4-Amino-5-oxopentanoate => 5-Aminolevulinate. Reaction R02272.
3) 5-Aminolevulinate => Porphobilinogen. Reaction R00036 (hemB), as in step 4 of reaction sequence 2.
4) Porphobilinogen => Hydroxymethylbilane. Reaction R00084 (hemC), as in step 5 of reaction sequence 2.
5) Hydroxymethylbilane => Uroporphyrinogen III. Reaction R03165.
6) Uroporphyrinogen III => Precorrin 2. 2 S-Adenosyl-L-methionine + Uroporphyrinogen III <=> 2 S-Adenosyl-L-homocysteine + Precorrin 2 (R03194, EC 2.1.1.107). Catalysed by uroporphyrin-III C-methyltransferase / precorrin-2 dehydrogenase / sirohydrochlorin ferrochelatase: cysG (Ms3S1_41830).
7) Precorrin 2 => Sirohydrochlorin. Precorrin 2 + NAD+ <=> Sirohydrochlorin + NADH + H+ (R03947, EC 1.3.1.76). Catalysed by uroporphyrin-III C-methyltransferase / precorrin-2 dehydrogenase / sirohydrochlorin ferrochelatase: cysG.
8) Sirohydrochlorin => Siroheme. Siroheme + 2 H+ <=> Fe2+ + Sirohydrochlorin (R02864, EC 4.99.1.4). Catalysed by uroporphyrin-III C-methyltransferase / precorrin-2 dehydrogenase / sirohydrochlorin ferrochelatase: cysG.

## Reaction sequence 4 (genes listed for only part of it)
1) UMP <=> UDP. ATP + UMP <=> ADP + UDP (R00158, EC 2.7.4.22). Catalysed by uridylate kinase: pyrH (Ms3S1_07620).
2) UDP <=> UTP. ATP + UDP <=> ADP + UTP (R00156, EC 2.7.4.6). Catalysed by nucleoside-diphosphate kinase: ndk.
3) UTP => CTP. Reaction R00571 or R00573.
4) CTP <=> CDP. ATP + CDP <=> ADP + CTP (R00570, EC 2.7.4.6). Catalysed by nucleoside-diphosphate kinase: ndk.

## Further reactions
  Cobalt-factor III => Cobalt-precorrin 4. S-Adenosyl-L-methionine + Cobalt-factor III + Reduced acceptor <=> S-Adenosyl-L-homocysteine + Cobalt-precorrin 4 + Acceptor (R11580, EC 2.1.1.272). Catalysed by precorrin-3B C17-methyltransferase / cobalt-factor III methyltransferase: cobJ (Ms3S1_19020).
  Cobalt-precorrin 4 => Cobalt-precorrin 5A. Cobalt-precorrin 4 + S-Adenosyl-L-methionine <=> Cobalt-precorrin 5A + S-Adenosyl-L-homocysteine (R05810, EC 2.1.1.271). Catalysed by precorrin-4/cobalt-precorrin-4 C11-methyltransferase: cobM (Ms3S1_19060).
  Precorrin 3A => Precorrin 3B. Precorrin 3A + Oxygen + NADH + H+ <=> Precorrin 3B + NAD+ + H2O (R05217, EC 1.14.13.83). Catalysed by precorrin-3B synthase: cobG (Ms3S1_18990).
  Precorrin 3B => Precorrin 4. S-Adenosyl-L-methionine + Precorrin 3B <=> S-Adenosyl-L-homocysteine + Precorrin 4 (R05180, EC 2.1.1.131). Catalysed by precorrin-3B C17-methyltransferase / cobalt-factor III methyltransferase: cobJ.
  Precorrin 4 => Precorrin 5. S-Adenosyl-L-methionine + Precorrin 4 <=> S-Adenosyl-L-homocysteine + Precorrin 5 (R05181, EC 2.1.1.133). Catalysed by precorrin-4/cobalt-precorrin-4 C11-methyltransferase: cobM.
  Precorrin 5 => Precorrin 6X. Precorrin 6X + Acetate + S-Adenosyl-L-homocysteine <=> Precorrin 5 + S-Adenosyl-L-methionine + H2O (R05219, EC 2.1.1.152). Catalysed by precorrin-6A synthase: cobF (Ms3S1_19080).
  Hydrogenobyrinate a,c diamide => Cob(II)yrinate a,c diamide. Hydrogenobyrinate a,c diamide + Cobalt ion + ATP + H2O <=> Cob(II)yrinate a,c diamide + Orthophosphate + ADP + H+ (R05227, EC 6.6.1.2). Catalysed by cobaltochelatase CobT: cobT_2 (Ms3S1_20110).
  Malonyl-[acp] methyl ester => 3-Ketoglutaryl-[acp] methyl ester. Malonyl-[acp] methyl ester + Malonyl-[acyl-carrier protein] <=> 3-Ketoglutaryl-[acp] methyl ester + CO2 + Acyl-carrier protein (R10115, EC 2.3.1.179, 2.3.1.41). Catalysed by 3-oxoacyl-[acyl-carrier-protein] synthase I: fabB (Ms3S1_18510); 3-oxoacyl-[acyl-carrier-protein] synthase II: fabF (Ms3S1_34900).
  Enoylglutaryl-[acp] methyl ester => Glutaryl-[acp] methyl ester. Enoylglutaryl-[acp] methyl ester + NADPH + H+ <=> Glutaryl-[acp] methyl ester + NADP+ (R10118, EC 1.3.1.10). Catalysed by enoyl-[acyl-carrier protein] reductase I: fabI_1 (Ms3S1_18520), fabI_2 (Ms3S1_33150).
  Glutaryl-[acp] methyl ester => 3-Ketopimeloyl-[acp] methyl ester. Glutaryl-[acp] methyl ester + Malonyl-[acyl-carrier protein] <=> 3-Ketopimeloyl-[acp] methyl ester + CO2 + Acyl-carrier protein (R10119, EC 2.3.1.179, 2.3.1.41). Catalysed by 3-oxoacyl-[acyl-carrier-protein] synthase I: fabB; 3-oxoacyl-[acyl-carrier-protein] synthase II: fabF.
  Enoylpimeloyl-[acp] methyl ester => Pimeloyl-[acyl-carrier protein] methyl ester. Enoylpimeloyl-[acp] methyl ester + NADPH + H+ <=> Pimeloyl-[acyl-carrier protein] methyl ester + NADP+ (R10122, EC 1.3.1.10). Catalysed by enoyl-[acyl-carrier protein] reductase I: fabI_1, fabI_2.
  GTP => 2,5-Diamino-6-(5-phospho-D-ribosylamino)pyrimidin-4(3H)-one. GTP + 4 H2O <=> Formate + 2,5-Diamino-6-(5-phospho-D-ribosylamino)pyrimidin-4(3H)-one + 2 Orthophosphate (R00425, EC 3.5.4.25). Catalysed by GTP cyclohydrolase II: ribA (Ms3S1_p10250); 3,4-dihydroxy 2-butanone 4-phosphate synthase / GTP cyclohydrolase II: ribB (Ms3S1_35730).
  D-Ribulose 5-phosphate => L-3,4-Dihydroxybutan-2-one 4-phosphate. D-Ribulose 5-phosphate <=> L-3,4-Dihydroxybutan-2-one 4-phosphate + Formate (R07281, EC 4.1.99.12). Catalysed by 3,4-dihydroxy 2-butanone 4-phosphate synthase / GTP cyclohydrolase II: ribB.
  5-Amino-6-(1-D-ribitylamino)uracil + L-3,4-Dihydroxybutan-2-one 4-phosphate => 6,7-Dimethyl-8-(D-ribityl)lumazine. 5-Amino-6-(1-D-ribitylamino)uracil + L-3,4-Dihydroxybutan-2-one 4-phosphate <=> 6,7-Dimethyl-8-(D-ribityl)lumazine + 2 H2O + Orthophosphate (R04457, EC 2.5.1.78). Catalysed by 6,7-dimethyl-8-ribityllumazine synthase: ribH (Ms3S1_38520).
  Thiamin monophosphate => Thiamin diphosphate. ATP + Thiamin monophosphate <=> ADP + Thiamin diphosphate (R00617, EC 2.7.4.16). Catalysed by thiamine-monophosphate kinase: thiL (Ms3S1_38500).
  Cob(II)yrinate a,c diamide => Adenosyl cobyrinate a,c diamide. 2 ATP + 2 Cob(II)yrinate a,c diamide + [Reduced NADPH---hemoprotein reductase] <=> 2 Triphosphate + 2 Adenosyl cobyrinate a,c diamide + [Oxidized NADPH---hemoprotein reductase] (R12184, EC 2.5.1.17). Catalysed by cob(I)alamin adenosyltransferase: cobO (Ms3S1_35240).
  Adenosyl cobyrinate hexaamide => Adenosyl cobinamide. ATP + Adenosyl cobyrinate hexaamide + (R)-1-Aminopropan-2-ol <=> ADP + Orthophosphate + Adenosyl cobinamide (R07302, EC 6.3.1.10). Catalysed by cobalamin biosynthesis protein CobC: cobD (Ms3S1_04880).
  Adenosyl cobinamide => Adenosyl cobinamide phosphate. Adenosyl cobinamide + ATP <=> Adenosyl cobinamide phosphate + ADP (R05221, EC 2.7.1.156). Catalysed by adenosylcobinamide kinase / adenosylcobinamide-phosphate guanylyltransferase: cobU (Ms3S1_04890).
  Adenosyl cobinamide => Adenosyl cobinamide phosphate. Adenosyl cobinamide + GTP <=> Adenosyl cobinamide phosphate + GDP (R06558, EC 2.7.1.156). Catalysed by adenosylcobinamide kinase / adenosylcobinamide-phosphate guanylyltransferase: cobU.
  Adenosyl cobyrinate hexaamide => Adenosyl cobinamide phosphate. Adenosyl cobyrinate hexaamide + D-1-Aminopropan-2-ol O-phosphate + ATP <=> Adenosyl cobinamide phosphate + ADP + Orthophosphate (R06529, EC 6.3.1.10). Catalysed by cobalamin biosynthesis protein CobC: cobD.
  Adenosyl cobinamide phosphate => Adenosine-GDP-cobinamide. Adenosyl cobinamide phosphate + GTP <=> Adenosine-GDP-cobinamide + Diphosphate (R05222, EC 2.7.7.62). Catalysed by adenosylcobinamide kinase / adenosylcobinamide-phosphate guanylyltransferase: cobU.
  Glycine => Iminoglycine. Glycine + Oxygen <=> Iminoglycine + Hydrogen peroxide (R07463, EC 1.4.3.19). Catalysed by glycine oxidase: thiO (Ms3S1_28110).
  Glycine => 5-Aminolevulinate. Succinyl-CoA + Glycine <=> 5-Aminolevulinate + CoA + CO2 (R00830, EC 2.3.1.37). Catalysed by 5-aminolevulinate synthase: hemA (Ms3S1_37890).
  6-(Hydroxymethyl)-7,8-dihydropterin => Dihydropteroate. 6-(Hydroxymethyl)-7,8-dihydropterin + 4-Aminobenzoate <=> Dihydropteroate + H2O (R03066, EC 2.5.1.15). Catalysed by dihydropteroate synthase: folP (Ms3S1_20230).
  6-Hydroxymethyl-7,8-dihydropterin diphosphate => Dihydropteroate. 6-Hydroxymethyl-7,8-dihydropterin diphosphate + 4-Aminobenzoate <=> Diphosphate + Dihydropteroate (R03067, EC 2.5.1.15). Catalysed by dihydropteroate synthase: folP.
  O-Phospho-4-hydroxy-L-threonine => 2-Amino-3-oxo-4-phosphonooxybutyrate. O-Phospho-4-hydroxy-L-threonine + NAD+ <=> 2-Amino-3-oxo-4-phosphonooxybutyrate + NADH + H+ (R05681, EC 1.1.1.262). Catalysed by 4-hydroxythreonine-4-phosphate dehydrogenase: pdxA (Ms3S1_22320).
  2-Amino-3-oxo-4-phosphonooxybutyrate => 3-Amino-2-oxopropyl phosphate. 2-Amino-3-oxo-4-phosphonooxybutyrate <=> 3-Amino-2-oxopropyl phosphate + CO2 (R07406, EC 1.1.1.262). Catalysed by 4-hydroxythreonine-4-phosphate dehydrogenase: pdxA.
  Pyridoxine phosphate => Pyridoxal phosphate. Pyridoxine phosphate + Oxygen <=> Hydrogen peroxide + Pyridoxal phosphate (R00278, EC 1.4.3.5). Catalysed by pyridoxamine 5'-phosphate oxidase: pdxH (Ms3S1_25480).
  2-Dehydropantoate => (R)-Pantoate. (R)-Pantoate + NADP+ <=> 2-Dehydropantoate + NADPH + H+ (R02472, EC 1.1.1.169). Catalysed by 2-dehydropantoate 2-reductase: panE (Ms3S1_02320).
  Pantetheine 4'-phosphate => Dephospho-CoA. ATP + Pantetheine 4'-phosphate <=> Diphosphate + Dephospho-CoA (R03035, EC 2.7.7.3). Catalysed by pantetheine-phosphate adenylyltransferase: coaD (Ms3S1_02950).
  L-Glutamine => Carbamoyl phosphate. 2 ATP + L-Glutamine + HCO3- + H2O <=> 2 ADP + Orthophosphate + L-Glutamate + Carbamoyl phosphate (R00575, EC 6.3.5.5). Catalysed by carbamoyl-phosphate synthase large subunit: carB (Ms3S1_20860); carbamoyl-phosphate synthase small subunit: carA (Ms3S1_23570).
  Orotate + 5-Phospho-alpha-D-ribose 1-diphosphate => Orotidine 5'-phosphate. Orotidine 5'-phosphate + Diphosphate <=> Orotate + 5-Phospho-alpha-D-ribose 1-diphosphate (R01870, EC 2.4.2.10). Catalysed by orotate phosphoribosyltransferase: pyrE (Ms3S1_31850).
  Orotidine 5'-phosphate => UMP. Orotidine 5'-phosphate <=> UMP + CO2 (R00965, EC 4.1.1.23). Catalysed by orotidine-5'-phosphate decarboxylase: pyrF (Ms3S1_40580).
  7,8-Diaminononanoate => Dethiobiotin. ATP + 7,8-Diaminononanoate + CO2 <=> ADP + Orthophosphate + Dethiobiotin (R03182, EC 6.3.3.3). Catalysed by dethiobiotin synthetase: bioD (Ms3S1_03700).
  Dethiobiotin => Biotin. Dethiobiotin + Sulfur donor + 2 S-Adenosyl-L-methionine + 2 e- + 2 H+ <=> Biotin + 2 L-Methionine + 2 5'-Deoxyadenosine (R01078, EC 2.8.1.6). Catalysed by biotin synthase: bioB (Ms3S1_10050).
  Iminoaspartate => Quinolinate. Quinolinate + 2 H2O + Orthophosphate <=> Iminoaspartate + Glycerone phosphate (R04292, EC 2.5.1.72). Catalysed by quinolinate synthase: nadA (Ms3S1_20330).
  (R)-Pantoate + beta-Alanine => Pantothenate. ATP + (R)-Pantoate + beta-Alanine <=> AMP + Diphosphate + Pantothenate (R02473, EC 6.3.2.1). Catalysed by pantoate--beta-alanine ligase: panC (Ms3S1_09160).
  Pantothenate => D-4'-Phosphopantothenate. ATP + Pantothenate <=> ADP + D-4'-Phosphopantothenate (R03018, EC 2.7.1.33). Catalysed by type I pantothenate kinase: coaA (Ms3S1_15230).
  GTP => (8S)-3',8-Cyclo-7,8-dihydroguanosine 5'-triphosphate. GTP + S-Adenosyl-L-methionine + Reduced acceptor <=> (8S)-3',8-Cyclo-7,8-dihydroguanosine 5'-triphosphate + 5'-Deoxyadenosine + L-Methionine + Acceptor (R09394, EC 4.1.99.22). Catalysed by GTP 3',8-cyclase: moaA (Ms3S1_24000).
  (8S)-3',8-Cyclo-7,8-dihydroguanosine 5'-triphosphate => Precursor Z. (8S)-3',8-Cyclo-7,8-dihydroguanosine 5'-triphosphate + H2O <=> Precursor Z + Diphosphate (R11372, EC 4.6.1.17). Catalysed by cyclic pyranopterin monophosphate synthase: moaC (Ms3S1_39820).
  8-Amino-7-(carboxyamino)nonanoate => Dethiobiotin. 8-Amino-7-(carboxyamino)nonanoate + ATP <=> Dethiobiotin + ADP + Orthophosphate (R12934, EC 6.3.3.3). Catalysed by dethiobiotin synthetase: bioD.
  gamma-L-Glutamyl-L-cysteine => Glutathione. ATP + gamma-L-Glutamyl-L-cysteine + Glycine <=> ADP + Orthophosphate + Glutathione (R00497, EC 6.3.2.3). Catalysed by glutathione synthase: gshB (Ms3S1_38290).
  Enzyme N6-(dihydrolipoyl)lysine <=> Enzyme N6-(lipoyl)lysine. Enzyme N6-(dihydrolipoyl)lysine + NAD+ <=> Enzyme N6-(lipoyl)lysine + NADH + H+ (R07618, EC 1.8.1.4). Catalysed by dihydrolipoyl dehydrogenase: lpdA_1 (Ms3S1_13670), lpdA_2 (Ms3S1_23900).
  L-Methionine => S-Adenosyl-L-methionine. Orthophosphate + Diphosphate + S-Adenosyl-L-methionine <=> ATP + L-Methionine + H2O (R00177, EC 2.5.1.6). Catalysed by S-adenosylmethionine synthetase: metK (Ms3S1_09620).
  Cob(I)alamin => Cobamide coenzyme. ATP + Cob(I)alamin <=> Triphosphate + Cobamide coenzyme (R01492, EC 2.5.1.17). Catalysed by cob(I)alamin adenosyltransferase: cobO.
  Reduced FMN => Dimethylbenzimidazole. Reduced FMN + Oxygen <=> Dimethylbenzimidazole + D-Erythrose 4-phosphate + H2O (R09083, EC 1.13.11.79). Catalysed by 5,6-dimethylbenzimidazole synthase: bluB (Ms3S1_03610).

## Other genes on the map
  folK (Ms3S1_20220): 2-amino-4-hydroxy-6-hydroxymethyldihydropteridine diphosphokinase [K00950; EC 2.7.6.3]

The pathway described above: Biosynthesis of cofactors - Methylosinus sp. 3S-1
KEGG pathway myss01240
Class: Pathway map

## Modules complete in this genome
  Adenine ribonucleotide biosynthesis, IMP => ADP,ATP (M00049)
